A KEGG organism pathway
Organism: Streptococcus equi subsp. zooepidemicus ATCC 35246 (Prokaryotes > Bacteria > Bacilli > Streptococcus)
Projected from a reference pathway through KEGG orthologs, so not all of it need apply to this organism.

Reaction sequence 1
1. Acetyl-CoA <=> Acetyl phosphate. Acetyl-CoA + Orthophosphate <=> CoA + Acetyl phosphate (R00230, EC 2.3.1.8). Catalysed by phosphate acetyltransferase: pta (SeseC_01368).
2. Acetyl phosphate <=> Acetate. ATP + Acetate <=> ADP + Acetyl phosphate (R00315, EC 2.7.2.1). Catalysed by acetate kinase: ackA (SeseC_00128).

Further reactions
  Acetyl-CoA => Malonyl-CoA. ATP + Acetyl-CoA + HCO3- <=> ADP + Orthophosphate + Malonyl-CoA (R00742, EC 6.4.1.2). Catalysed by acetyl-CoA carboxylase, biotin carboxylase subunit: accC (SeseC_00485); acetyl-CoA carboxylase carboxyl transferase subunit alpha: accA (SeseC_00487); acetyl-CoA carboxylase carboxyl transferase subunit beta: accD (SeseC_00486); acetyl-CoA carboxylase biotin carboxyl carrier protein: accB (SeseC_00483).
  Acetoacetyl-CoA => Acetyl-CoA. 2 Acetyl-CoA <=> CoA + Acetoacetyl-CoA (R00238, EC 2.3.1.9). Catalysed by acetyl-CoA C-acetyltransferase: SeseC_01800, atoB (SeseC_01935).
  Phosphoenolpyruvate => Oxaloacetate. Orthophosphate + Oxaloacetate <=> H2O + Phosphoenolpyruvate + CO2 (R00345, EC 4.1.1.31). Catalysed by phosphoenolpyruvate carboxylase: ppc (SeseC_00967).
  Formate + Tetrahydrofolate => 10-Formyltetrahydrofolate. Tetrahydrofolate + Formate + ATP <=> ADP + Orthophosphate + 10-Formyltetrahydrofolate (R00943, EC 6.3.4.3). Catalysed by formate--tetrahydrofolate ligase: fhs (SeseC_01241).
  10-Formyltetrahydrofolate => 5,10-Methenyltetrahydrofolate. 5,10-Methenyltetrahydrofolate + H2O <=> 10-Formyltetrahydrofolate + H+ (R01655, EC 3.5.4.9). Catalysed by methylenetetrahydrofolate dehydrogenase (NADP+) / methenyltetrahydrofolate cyclohydrolase: folD (SeseC_00742).
  5,10-Methenyltetrahydrofolate => 5,10-Methylenetetrahydrofolate. 5,10-Methylenetetrahydrofolate + NADP+ <=> 5,10-Methenyltetrahydrofolate + NADPH (R01220, EC 1.5.1.5). Catalysed by methylenetetrahydrofolate dehydrogenase (NADP+) / methenyltetrahydrofolate cyclohydrolase: folD.

The pathway described above: Carbon fixation pathways in prokaryotes - Streptococcus equi subsp. zooepidemicus ATCC 35246
KEGG pathway sezo00720
Class: Metabolism > Energy metabolism

Carbon fixation is an important pathway for autotrophs living in various environments. Plants and cyanobacteria fix CO2 as organic compounds using solar energy mainly by the reductive pentose phosphate cycle (also called Calvin cycle, Calvin-Benson cycle, or Calvin-Benson-Bassham cycle). There are, at least, five additional carbon fixation pathways known to exist in autotrophic bacteria and archaea, which differ in reducing compounds, energy source, and oxygen sensitivity of enzymes. (i) The reductive citric acid cycle (Arnon-Buchanan cycle) is found in microaerophiles and anaerobes, such as green sulfur bacteria. In one complete turn of this cycle, four molecules of CO2 are fixed by the enzymes that are sensitive to oxygen, resulting in the production of one molecule of oxaloacetate, which is itself an intermediate of the cycle. (ii) The reductive acetyl-CoA pathway (Wood-Ljungdahl pathway) is found in strictly anaerobic bacteria and archaea (Proteobacteria, Planctomycetes, Spirochaetes, and Euryarchaeota), some of which are methane-forming. A bifunctional enzyme, carbon monoxide dehydrogenase/acetyl-CoA synthase, catalyzes the reactions from CO2 to CO and from CO2 to a methyl group, and then to generate acetyl-CoA. (iii) The 3-hydroxypropionate bicycle is found in some green non-sulphur bacteria of the family Chloroflexaceae. In one complete turn of this bicycle, three molecules of bicarbonate are converted into one molecule of pyruvate. In addition, this bicycle provides the secondary benefit of useful intermediates for biosynthesis: acetyl-CoA, glyoxylate, and succinyl-CoA. (iv) The hydroxypropionate-hydroxybutyrate cycle is found in aerobic Crenarchaeota, Acidianus, Metallosphaera, and Sulfolobales. Some of the intermediates and the carboxylation reactions are the same as in the 3-hydroxypropionate bicycle. One complete turn of this cycle generates two molecules of acetyl-CoA, one of which is reutilized in the the cycle and the other is removed for cell material biosynthesis. (v) The dicarboxylate-hydroxybutyrate cycle was named after its intermediates: succinate (a kind of dicarboxylate) and hydroxybutyrate. This cycle has been found only in Ignicoccus hospitals, a strictly anaerobic hyperthermophilic archaea. Recent genome study suggests that this cycle may exist in Desulfurococcales (to which Ignicoccus belongs) and Thermoproteales (a taxon close to the origin of archaea). The first half of the cycle, from acetyl-CoA to succinate-CoA, corresponds to the reductive citric acid cycle and the latter half of the cycle, from succinate-CoA to two molecules of acetyl-CoA, corresponds to the hydroxypropionate-hydroxybutyrate cycle.

Modules complete in this genome
  Phosphate acetyltransferase-acetate kinase pathway, acetyl-CoA => acetate (M00579)
